MegaModel for ASV00839;seqs=17688;samples=366 from 1 members (ModelSEED/MicrobiomeNotebooks): Glycolysis / Gluconeogenesis
Organism: an organism or community that the file does not name
12 reactions and 8 genes.
The model file names no subsystems; reactions are grouped by the subsystem or pathway that their identifiers have in BiGG, VMH, KEGG or MetaCyc, so a group may be only a fragment of its pathway.

reaction | equation | compartment | EC | gene rule | PMID
Enolase | D-Glycerate 2-phosphate ⇌ H2O + Phosphoenolpyruvate | cytosol | 4.2.1.11 | C811_RS09240 | -
Pyruvate Kinase | ADP + H+ + Phosphoenolpyruvate → ATP + Pyruvate | cytosol | 2.7.1.40 | - | -
beta-D-Glucose 6-phosphate ketol-isomerase | beta-D-glucose 6-phosphate ⇌ D-Fructose 6-phosphate | cytosol | 5.3.1.9 | C811_RS13595 | -
Phosphofructokinase | ATP + D-Fructose 6-phosphate → ADP + D-Fructose 1,6-bisphosphate + H+ | cytosol | 2.7.1.11 | - | -
Fructose-Bisphosphate Aldolase | D-Fructose 1,6-bisphosphate ⇌ Dihydroxyacetone phosphate + Glyceraldehyde 3-phosphate | cytosol | 4.1.2.13 | C811_RS11525 | -
Triose-Phosphate Isomerase | Dihydroxyacetone phosphate ⇌ Glyceraldehyde 3-phosphate | cytosol | 5.3.1.1 | C811_RS06460 | -
Glyceraldehyde-3-Phosphate Dehydrogenase | Glyceraldehyde 3-phosphate + NAD+ + phosphate ⇌ 3-Phospho-D-glyceroyl phosphate + H+ + NADH | cytosol | 1.2.1.12, 1.2.1.59 | C811_RS06450 | -
Phosphoglycerate Kinase | 3-Phospho-D-glycerate + ATP ⇌ 3-Phospho-D-glyceroyl phosphate + ADP | cytosol | 2.7.2.3 | C811_RS06455 | -
Fructose-Bisphosphatase | D-Fructose 1,6-bisphosphate + H2O → D-Fructose 6-phosphate + phosphate | cytosol | 3.1.3.11 | C811_RS09990 | -
Glucose-6-Phosphate Isomerase | D-Glucose 6-phosphate ⇌ D-Fructose 6-phosphate | cytosol | 5.3.1.9 | C811_RS13595 | -
Hexokinase (D-Glucose:ATP) | ATP + D-glucose → ADP + D-Glucose 6-phosphate + H+ | cytosol | 2.7.1.1, 2.7.1.2 | - | -
Phosphoglycerate Mutase | D-Glycerate 2-phosphate ⇌ 3-Phospho-D-glycerate | cytosol | 5.4.2.1, 5.4.2.11, 5.4.2.12 | C811_RS06465 | -